benzoate biosynthesis II (CoA-independent, non-beta-oxidative) in Nostoc punctiforme
Subsystem of Nostoc-punctiforme (paromita98/RECONSTRUCTION-OF-GENOME-SCALE-METABOLIC-MODEL), a genome-scale metabolic model of Nostoc punctiforme. It holds 7 reactions and 4 genes.

1. L-phenylalanine ammonia-lyase (trans-cinnamate-forming) (rxn00495_c0), EC 4.3.1.25, 4.3.1.24
   L-Phenylalanine -> NH3 + (E)-Cinnamate  (cytosol)
   Genes: NC_010628_1_2512800_2511094
   KEGG R00697; MetaNetX MNXR106649

2. 4-hydroxybenzaldehyde:NAD+ oxidoreductase (rxn00957_c0), EC 1.2.1.28
   H2O + NAD + p-Hydroxybenzaldehyde <-> 2 H+ + NADH + 4-Hydroxybenzoate  (cytosol)
   Genes: NC_010628_1_1438448_1439881
   KEGG R01293; MetaNetX MNXR105209

3. Benzaldehyde:NAD+ oxidoreductase (rxn01032_c0), EC 1.2.1.28
   H2O + NAD + Benzaldehyde <-> 2 H+ + NADH + Benzoate  (cytosol)
   Genes: NC_010628_1_1438448_1439881 or NC_010628_1_5750450_5749086
   KEGG R01419, R01486; MetaNetX MNXR96365

4. p-Methylbenzaldehyde:NADP+ oxidoreductase (rxn03601_c0), EC 1.2.1.7
   H2O + NADP + p-Tolualdehyde <-> 2 H+ + NADPH + Toluate  (cytosol)
   Genes: NC_010628_1_1438448_1439881 or NC_010628_1_5750450_5749086 or NC_010628_1_981436_982713
   KEGG R05289; MetaNetX MNXR109459

5. rxn03934 (rxn03934_c0), EC 1.2.1.7
   H2O + NADP + o-Tolualdehyde <-> 2 H+ + NADPH + o-Toluate  (cytosol)
   Genes: NC_010628_1_1438448_1439881 or NC_010628_1_5750450_5749086 or NC_010628_1_981436_982713
   KEGG R05663; MetaNetX MNXR109745

6. rxn03935 (rxn03935_c0), EC 1.2.1.7
   H2O + NADP + m-Tolualdehyde <-> 2 H+ + NADPH + m-toluate  (cytosol)
   Genes: NC_010628_1_1438448_1439881 or NC_010628_1_5750450_5749086 or NC_010628_1_981436_982713
   KEGG R05664; MetaNetX MNXR109746

7. 3-hydroxybenzaldehyde:NAD+ oxidoreductase (rxn07482_c0), EC 1.2.1.28
   H2O + NAD + 3-Hydroxybenzaldehyde <-> 2 H+ + NADH + 3-Hydroxybenzoate  (cytosol)
   Genes: NC_010628_1_1438448_1439881
   KEGG R07667; MetaNetX MNXR111262

Genes: NC_010628_1_2512800_2511094, NC_010628_1_1438448_1439881, NC_010628_1_5750450_5749086, NC_010628_1_981436_982713